One subsystem of C_beijerinckii_13821 (DriesClose/Validation-PaRMMoSaHN), a genome-scale metabolic model of an organism or community that the file does not name: 6 reactions and 1 gene.

1. trans-4-Hydroxy-L-proline:NAD+ 5-oxidoreductase, EC 1.5.1.2
   NAD + trans-4-Hydroxy-L-proline => 2 H+ + NADH + 3-Hydroxy-L-1-pyrroline-5-carboxylate  (cytosol)
   Genes: EGBHEG_11785

2. trans-4-Hydroxy-L-proline:NADP+ 5-oxidoreductase, EC 1.5.1.2
   NADP + trans-4-Hydroxy-L-proline => 2 H+ + NADPH + 3-Hydroxy-L-1-pyrroline-5-carboxylate  (cytosol)
   Genes: EGBHEG_11785

3. L-glutamate 5-semialdehyde dehydratase (spontaneous)
   L-Glutamate5-semialdehyde => H2O + H+ + 1-Pyrroline-5-carboxylate  (cytosol)

4. L-Proline:NAD+ 5-oxidoreductase, EC 1.5.1.2
   2 H+ + NADH + 1-Pyrroline-5-carboxylate => NAD + L-Proline  (cytosol)
   Genes: EGBHEG_11785

5. proline oxidase, EC 1.5.1.2
   L-Proline + Ubiquinone-8 => H+ + 1-Pyrroline-5-carboxylate + Ubiquinol-8  (cytosol)
   Genes: EGBHEG_11785

6. L-Proline:NADP+ 5-oxidoreductase, EC 1.5.1.2
   2 H+ + NADPH + 1-Pyrroline-5-carboxylate => NADP + L-Proline  (cytosol)
   Genes: EGBHEG_11785

Subsystem: L-proline biosynthesis III